Organism: Homo sapiens
Category: Metabolic

Reactions and transport
1. NADH + Dihydroxyacetone phosphate + Hydrogen Ion => NAD + Glycerol 3-phosphate; enzyme: Glycerol-3-phosphate dehydrogenase [NAD(+)], cytoplasmic (GPD1)
2. Nonadecanoyl-CoA + Glycerol 3-phosphate => Coenzyme A + LPA(19:0/0:0); enzyme: Glycerol-3-phosphate acyltransferase 1, mitochondrial (GPAM)
3. Docosanoyl-CoA + LPA(19:0/0:0) => Coenzyme A + PA(19:0/22:0); enzyme: 1-acyl-sn-glycerol-3-phosphate acyltransferase alpha (AGPAT1)
4. PA(19:0/22:0) + Water => Phosphate + DG(19:0/22:0/0:0); enzyme: Phosphatidate phosphatase LPIN1 (LPIN1)
5. Isotetradecanoyl-CoA + DG(19:0/22:0/0:0) => Coenzyme A + TG(19:0/22:0/i-14:0); enzyme: Diacylglycerol O-acyltransferase 1 (DGAT1)

Linked pathways
Glycolysis via Dihydroxyacetone phosphate

Proteins
Glycerol-3-phosphate acyltransferase 1, mitochondrial (GPAM, Q9HCL2); Glycerol-3-phosphate dehydrogenase [NAD(+)], cytoplasmic (GPD1, P21695); 1-acyl-sn-glycerol-3-phosphate acyltransferase alpha (AGPAT1, Q99943); Diacylglycerol O-acyltransferase 1 (DGAT1, O75907); Phosphatidate phosphatase LPIN1 (LPIN1, Q14693)

Metabolites
Coenzyme A; DG(19:0/22:0/0:0); Dihydroxyacetone phosphate; Docosanoyl-CoA; Glycerol 3-phosphate; Hydrogen Ion; Isotetradecanoyl-CoA; LPA(19:0/0:0); NAD; NADH; Nonadecanoyl-CoA; PA(19:0/22:0); Phosphate; TG(19:0/22:0/i-14:0); Water

Description
A triglyceride (TG, triacylglycerol, TAG, or triacylglyceride) is an ester derived from glycerol and three fatty acids. Triglycerides are the main constituents of body fat in humans and other animals, as well as vegetable fat. They are also present in the blood to enable the bidirectional transference of adipose fat and blood glucose from the liver, and are a major component of human skin oils. (Wikipedia) De novo biosynthesis of triglycerides is also known as the phosphatidic acid pathway, and it is mainly associated with the liver and adipose tissue. All membrane-localized enzymes are coloured dark green in the image. First, dihydroxyacetone phosphate (or glycerone phosphate) from glycolysis is used by the cytosolic enzyme glycerol-3-phosphate dehydrogenase [NAD(+)] to synthesize sn-glycerol 3-phosphate. Second, the mitochondrial outer membrane enzyme glycerol-3-phosphate acyltransferase esterifies an acyl-group to the sn-1 position of sn-glycerol 3-phosphate to form 1-acyl-sn-glycerol 3-phosphate (lysophosphatidic acid or LPA). The next three steps are localized to the endoplasmic reticulum membrane. The enzyme 1-acyl-sn-glycerol-3-phosphate acyltransferase converts LPA into phosphatidic acid (1,2-diacyl-sn-glycerol 3-phosphate) by esterifying an acyl-group to the sn-2 position of the glycerol backbone. Next, magnesium-dependent phosphatidate phosphatase catalyzes the conversion of phosphatidic acid into diacylglycerol. Last, the enzyme diacylglycerol O-acyltransferase synthesizes triacylglycerol from diacylglycerol and a fatty acyl-CoA.

References
PMID 18238778, PMID 21873652, PMID 16214399, PMID 8944226, PMID 24549054, PMID 7772607, PMID 14702039, PMID 17974005

Pathway: De Novo Triacylglycerol Biosynthesis TG(19:0/22:0/i-14:0) (SMP0033437, PW034339)